lb-wt_exponential_phaseContext_Model (extrevaro/e-merlin): Alternate Carbon and Nitrogen source, Dipeptide Metabolism
Organism: Pseudomonas putida KT2440
18 reactions and 4 genes.
The model file names no subsystems; reactions are grouped by the subsystem or pathway that their identifiers have in BiGG, VMH, KEGG or MetaCyc, so a group may be only a fragment of its pathway.

reaction | equation | compartment | EC | gene rule | PMID
AMPTASEAH: Aminopeptidase  Ala His | L alaninylhistidine + H2O -> L-Alanine + L-Histidine | cytosol | - | PP_0980 or PP_2017 | -
AMPTASEAL: Aminopeptidase  Ala Leu | L alaninylleucine + H2O -> L-Alanine + L-Leucine | cytosol | - | PP_0980 or PP_2017 | -
AMPTASEAT: Aminopeptidase  Ala Thr | L alaninylthreonine + H2O -> L-Alanine + L-Threonine | cytosol | - | PP_0980 or PP_2017 | -
AMPTASEATRP: Aminopeptidase  Ala Trp | L alaninyltryptophan + H2O -> L-Alanine + L-Tryptophan | cytosol | - | PP_0980 or PP_2017 | -
GLYGLYCNc: Hydrolysis of glycylycine for uptake | Glycylglycine C4H8N2O3 + H2O -> 2 Glycine | cytosol | - | PP_0980 or PP_2017 | -
AMPTASEGGLN: Aminopeptidase  Gly Gln | L glycinylglutamine + H2O -> L-Glutamine + Glycine | cytosol | - | PP_0980 or PP_2017 | -
AMPTASEGGLU: Aminopeptidase  Gly Glu | L glycinylglutamate + H2O -> L-Glutamate + Glycine | cytosol | - | PP_0980 or PP_2017 | -
AMPTASEGM: Aminopeptidase  Gly Met | L Glycinylmethionine + H2O -> Glycine + L-Methionine | cytosol | - | PP_0980 or PP_2017 | -
GLYPHEHYc: Hydrolysis of glycylphenylalanine | Glycylphenylalanine + H2O -> Glycine + L-Phenylalanine | cytosol | 3.4.11.2, 3.4.13 | PP_0980 or PP_2017 | -
AMPTASEGS: Aminopeptidase  Gly Ser | L glycinylserine + H2O -> Glycine + L-Serine | cytosol | - | PP_0980 or PP_2017 | -
AMPTASEHG: Aminopeptidase  His Gly | H2O + L histidinylglycine -> Glycine + L-Histidine | cytosol | - | PP_0980 or PP_2017 | -
AMPTASEHH: Aminopeptidase  His His | H2O + L histidinylhistidine -> 2 L-Histidine | cytosol | - | PP_0980 or PP_2017 | -
LEULEULAPc: Hydrolysis of Leucylleucine in the small intestine for cellular uptake | Leucylleucine + H2O -> 2 L-Leucine | cytosol | 3.4.13 | PP_0980 or PP_2017 | -
BALAMDAH: Beta Alaninamide amidohydrolase | Beta Alaninamide + H2O -> Beta-Alanine + Ammonium | cytosol | - | PP_3844 or PP_3846 | -
DALAALAD: Beta alanine L alanine dipeptidase | Beta alanylL alanine + H2O -> D-Alanine + L-Alanine | cytosol | - | PP_3844 | -
DALADALAD: Beta alanine beta alanine dipeptidase | Beta alanyl beta alanine + H2O -> 2 D-Alanine | cytosol | - | PP_3844 | -
DALAGLYD: Beta alanine L glycine dipeptidase | Beta alanylL glycine + H2O -> D-Alanine + Glycine | cytosol | - | PP_3844 | -
DALALEUD: Beta alanine L leucine dipeptidase | Beta alanylL leucine + H2O -> D-Alanine + L-Leucine | cytosol | - | PP_3844 | -